Pathway: Glycolysis / Gluconeogenesis - Mesomycoplasma hyorhinis GDL-1
KEGG pathway mhh00010
Organism: Mesomycoplasma hyorhinis GDL-1 (Prokaryotes > Bacteria > Mycoplasmatota > Mesomycoplasma)
Projected from a reference pathway through KEGG orthologs, so not all of it need apply to this organism.
Class: Metabolism > Carbohydrate metabolism

[Glycolysis (Embden-Meyerhof pathway), glucose => pyruvate (module M00001, complete in this genome)]
1. alpha-D-Glucose => alpha-D-Glucose 6-phosphate. ATP + alpha-D-Glucose <=> ADP + alpha-D-Glucose 6-phosphate (R01786, EC 2.7.1.2). Catalysed by glucokinase: MYM_0174.
2. alpha-D-Glucose 6-phosphate <=> D-Fructose 6-phosphate (R13199, EC 5.3.1.9). Catalysed by glucose-6-phosphate isomerase: pgi (MYM_0635), MYM_0636.
3. D-Fructose 6-phosphate => D-Fructose 1,6-bisphosphate. ATP + D-Fructose 6-phosphate <=> ADP + D-Fructose 1,6-bisphosphate (R00756, EC 2.7.1.11). Catalysed by 6-phosphofructokinase 1: pfkA (MYM_0585).
4. D-Fructose 1,6-bisphosphate <=> Glycerone phosphate + D-Glyceraldehyde 3-phosphate (R01068, EC 4.1.2.13). Catalysed by fructose-bisphosphate aldolase, class II: fba (MYM_0096).
5. Glycerone phosphate <=> D-Glyceraldehyde 3-phosphate. D-Glyceraldehyde 3-phosphate <=> Glycerone phosphate (R01015, EC 5.3.1.1). Catalysed by triosephosphate isomerase (TIM): tpiA (MYM_0166).
6. D-Glyceraldehyde 3-phosphate <=> 3-Phospho-D-glyceroyl phosphate. D-Glyceraldehyde 3-phosphate + Orthophosphate + NAD+ <=> 3-Phospho-D-glyceroyl phosphate + NADH + H+ (R01061, EC 1.2.1.12). Catalysed by glyceraldehyde 3-phosphate dehydrogenase (phosphorylating): gap (MYM_0671).
7. 3-Phospho-D-glyceroyl phosphate <=> 3-Phospho-D-glycerate. ATP + 3-Phospho-D-glycerate <=> ADP + 3-Phospho-D-glyceroyl phosphate (R01512, EC 2.7.2.3). Catalysed by phosphoglycerate kinase: pgk (MYM_0459).
8. 3-Phospho-D-glycerate <=> 2-Phospho-D-glycerate. 2-Phospho-D-glycerate <=> 3-Phospho-D-glycerate (R01518, EC 5.4.2.12). Catalysed by 2,3-bisphosphoglycerate-independent phosphoglycerate mutase: gpmI (MYM_0644).
9. 2-Phospho-D-glycerate <=> Phosphoenolpyruvate. 2-Phospho-D-glycerate <=> Phosphoenolpyruvate + H2O (R00658, EC 4.2.1.11). Catalysed by enolase 1/2/3: eno (MYM_0497).
10. Phosphoenolpyruvate => Pyruvate. ATP + Pyruvate <=> ADP + Phosphoenolpyruvate (R00200, EC 2.7.1.40). Catalysed by pyruvate kinase: pyk (MYM_0534).

[Pyruvate oxidation, pyruvate => acetyl-CoA (module M00307, complete in this genome)]
1. Pyruvate + Thiamin diphosphate => 2-(alpha-Hydroxyethyl)thiamine diphosphate. Pyruvate + Thiamin diphosphate <=> 2-(alpha-Hydroxyethyl)thiamine diphosphate + CO2 (R00014, EC 1.2.4.1). Catalysed by pyruvate dehydrogenase E1 component subunit alpha: pdhA (MYM_0546); pyruvate dehydrogenase E1 component subunit beta: pdhB (MYM_0545).
2. 2-(alpha-Hydroxyethyl)thiamine diphosphate + Enzyme N6-(lipoyl)lysine <=> [Dihydrolipoyllysine-residue acetyltransferase] S-acetyldihydrolipoyllysine + Thiamin diphosphate (R03270, EC 1.2.4.1). Catalysed by pyruvate dehydrogenase E1 component subunit alpha: pdhA; pyruvate dehydrogenase E1 component subunit beta: pdhB.
3. [Dihydrolipoyllysine-residue acetyltransferase] S-acetyldihydrolipoyllysine <=> Acetyl-CoA + Enzyme N6-(dihydrolipoyl)lysine. Acetyl-CoA + Enzyme N6-(dihydrolipoyl)lysine <=> CoA + [Dihydrolipoyllysine-residue acetyltransferase] S-acetyldihydrolipoyllysine (R02569, EC 2.3.1.12). Catalysed by pyruvate dehydrogenase E2 component (dihydrolipoyllysine-residue acetyltransferase): pdhC (MYM_0544).
- Alternative to steps 1-3: Pyruvate => Acetyl-CoA. Pyruvate + CoA + NAD+ <=> Acetyl-CoA + CO2 + NADH + H+ (R00209, EC 1.2.1.104). Catalysed by pyruvate dehydrogenase E1 component subunit alpha: pdhA; pyruvate dehydrogenase E1 component subunit beta: pdhB; dihydrolipoyl dehydrogenase: MYM_0009, pdhD (MYM_0543); pyruvate dehydrogenase E2 component (dihydrolipoyllysine-residue acetyltransferase): pdhC.
4. Enzyme N6-(dihydrolipoyl)lysine <=> Enzyme N6-(lipoyl)lysine. Enzyme N6-(dihydrolipoyl)lysine + NAD+ <=> Enzyme N6-(lipoyl)lysine + NADH + H+ (R07618, EC 1.8.1.4). Catalysed by dihydrolipoyl dehydrogenase: MYM_0009, pdhD.

[Further reactions]
- beta-D-Glucose => beta-D-Glucose 6-phosphate. ATP + beta-D-Glucose <=> ADP + beta-D-Glucose 6-phosphate (R01600, EC 2.7.1.2). Catalysed by glucokinase: MYM_0174.
- alpha-D-Glucose 6-phosphate <=> beta-D-Glucose 6-phosphate (R02739, EC 5.3.1.9). Catalysed by glucose-6-phosphate isomerase: pgi, MYM_0636.
- alpha-D-Glucose 6-phosphate <=> beta-D-Fructose 6-phosphate (R02740, EC 5.3.1.9). Catalysed by glucose-6-phosphate isomerase: pgi, MYM_0636.
- (S)-Lactate <=> Pyruvate. (S)-Lactate + NAD+ <=> Pyruvate + NADH + H+ (R00703, EC 1.1.1.27). Catalysed by L-lactate dehydrogenase: ldh (MYM_0027), ldh (MYM_0454).

[Modules complete in this genome]
- Glycolysis, core module involving three-carbon compounds (M00002)
- Glycolysis (Embden-Meyerhof pathway), glucose => pyruvate (M00001)
- Pyruvate oxidation, pyruvate => acetyl-CoA (M00307)
